One subsystem of AGORA2 Clostridium sp Marseille P299, a genome-scale metabolic model of Clostridium sp Marseille P299, version 2.01: 13 reactions and 12 genes.

reaction | equation | compartment | EC | gene rule | PMID
lacaldehyde reductase (S-propane-1,2-diol forming) | H+ + (S)-lactaldehyde + NADH ⇌ (S)-propane-1,2-diol + NAD+ | cytosol | 1.1.1.77 | BN4220_RS15140 | -
Phosphoglycolate Phosphatase | 2-phosphonatoglycolate(3-) + H2O → glycolate + phosphate | cytosol | 3.1.3.18 | BN4220_RS03095 or BN4220_RS19120 | -
Glycolate oxidase | glycolate + O2 → glyoxylate + Hydrogen peroxide | cytosol | 1.1.3.15 | BN4220_RS17620 | -
Glyoxylate Oxidase | glyoxylate + H2O + NAD+ → 2 H+ + NADH + oxalate(2-) | cytosol | - | BN4220_RS04995 | -
Glycolate dehydrogenase (NAD) | glyoxylate + H+ + NADH → glycolate + NAD+ | cytosol | 1.1.1.26 | BN4220_RS15640 | -
Glycolate oxidase | glycolate + Ubiquinone-8 → glyoxylate + Ubiquinol-8 | cytosol | 1.1.3.15 | BN4220_RS17620 | -
Glycolate Dehydrogenase (NADP) | glyoxylate + H+ + NADPH → glycolate + NADP+ | cytosol | 1.1.1.79 | BN4220_RS15640 or BN4220_RS15640 | -
Glycolate oxidase | glycolate + Menaquinone 8 → glyoxylate + Menaquinol 8 | cytosol | 1.1.3.15 | BN4220_RS17620 | -
Glycolate oxidase | 2-Demethylmenaquinone 8 + glycolate → 2-Demethylmenaquinol 8 + glyoxylate | cytosol | 1.1.3.15 | BN4220_RS17620 | -
L(+)-tartrate dehydratase | L-tartrate → H2O + Oxaloacetate | cytosol | 4.2.1.32 | (BN4220_RS02215 or BN4220_RS03825) or (BN4220_RS03820 or BN4220_RS02220) | -
tartronate semialdehyde reductase irreversible | 2-Hydroxy-3-oxopropanoate + H+ + NADH → D-glycerate + NAD+ | cytosol | - | BN4220_RS05805 | -
Glycerate Kinase | ATP + D-glycerate → D-Glycerate 2-phosphate + ADP + H+ | cytosol | 2.7.1.165, 2.7.1.31 | BN4220_RS00915 | -
tartronate semialdehyde reductase, NADP | 2-Hydroxy-3-oxopropanoate + H+ + NADPH ⇌ D-glycerate + NADP+ | cytosol | 1.1.1.60 | BN4220_RS05805 | -

Genes: BN4220_RS04995, BN4220_RS00915, BN4220_RS15640, BN4220_RS17620, BN4220_RS15140, BN4220_RS03095, BN4220_RS19120, BN4220_RS02215, BN4220_RS03825, BN4220_RS03820, BN4220_RS02220, BN4220_RS05805

Subsystem: Glyoxylate and dicarboxylate metabolism